A KEGG organism pathway
Organism: Bacillus velezensis TrigoCor1448 (Prokaryotes > Bacteria > Bacilli > Bacillus)
Genes are placed on KEGG's reference pathway by orthology. The organism may not use every step.

## Reactions
UDP-N-acetyl-alpha-D-glucosamine => UDP-N-acetyl-3-(1-carboxyvinyl)-D-glucosamine. Phosphoenolpyruvate + UDP-N-acetyl-alpha-D-glucosamine <=> UDP-N-acetyl-3-(1-carboxyvinyl)-D-glucosamine + Orthophosphate (R00660, EC 2.5.1.7). Catalysed by UDP-N-acetylglucosamine 1-carboxyvinyltransferase: AJ82_19160, AJ82_19345.
UDP-N-acetyl-3-(1-carboxyvinyl)-D-glucosamine => UDP-N-acetylmuramate. UDP-N-acetylmuramate + NAD+ <=> UDP-N-acetyl-3-(1-carboxyvinyl)-D-glucosamine + NADH + H+ (R03191, EC 1.3.1.98). Catalysed by UDP-N-acetylmuramate dehydrogenase: AJ82_08625.
UDP-N-acetylmuramate => UDP-N-acetylmuramoyl-L-alanine. ATP + UDP-N-acetylmuramate + L-Alanine <=> ADP + Orthophosphate + UDP-N-acetylmuramoyl-L-alanine (R03193, EC 6.3.2.8). Catalysed by UDP-N-acetylmuramate--alanine ligase: AJ82_15240.
UDP-N-acetylmuramoyl-L-alanine => UDP-N-acetylmuramoyl-L-alanyl-D-glutamate. ATP + UDP-N-acetylmuramoyl-L-alanine + D-Glutamate <=> ADP + Orthophosphate + UDP-N-acetylmuramoyl-L-alanyl-D-glutamate (R02783, EC 6.3.2.9). Catalysed by UDP-N-acetylmuramoylalanine--D-glutamate ligase: murD (AJ82_08610).
UDP-N-acetylmuramoyl-L-alanyl-gamma-D-glutamyl-L-lysine + D-Alanyl-D-alanine => UDPMurNAc(oyl-L-Ala-D-gamma-Glu-L-Lys-D-Ala-D-Ala). ATP + UDP-N-acetylmuramoyl-L-alanyl-gamma-D-glutamyl-L-lysine + D-Alanyl-D-alanine <=> ADP + Orthophosphate + UDPMurNAc(oyl-L-Ala-D-gamma-Glu-L-Lys-D-Ala-D-Ala) (R04573, EC 6.3.2.10). Catalysed by UDP-N-acetylmuramoyl-tripeptide--D-alanyl-D-alanine ligase: AJ82_02700.
UDPMurNAc(oyl-L-Ala-D-gamma-Glu-L-Lys-D-Ala-D-Ala) + di-trans,poly-cis-Undecaprenyl phosphate => MurAc(oyl-L-Ala-D-gamma-Glu-L-Lys-D-Ala-D-Ala)-diphospho-undecaprenol. UDPMurNAc(oyl-L-Ala-D-gamma-Glu-L-Lys-D-Ala-D-Ala) + di-trans,poly-cis-Undecaprenyl phosphate <=> UMP + MurAc(oyl-L-Ala-D-gamma-Glu-L-Lys-D-Ala-D-Ala)-diphospho-undecaprenol (R05629, EC 2.7.8.13). Catalysed by phospho-N-acetylmuramoyl-pentapeptide-transferase: AJ82_08605.
MurAc(oyl-L-Ala-D-gamma-Glu-L-Lys-D-Ala-D-Ala)-diphospho-undecaprenol => Undecaprenyl-diphospho-N-acetylmuramoyl-(N-acetylglucosamine)-L-alanyl-gamma-D-glutamyl-L-lysyl-D-alanyl-D-alanine. MurAc(oyl-L-Ala-D-gamma-Glu-L-Lys-D-Ala-D-Ala)-diphospho-undecaprenol + UDP-N-acetyl-alpha-D-glucosamine <=> Undecaprenyl-diphospho-N-acetylmuramoyl-(N-acetylglucosamine)-L-alanyl-gamma-D-glutamyl-L-lysyl-D-alanyl-D-alanine + UDP (R05662, EC 2.4.1.227). Catalysed by UDP-N-acetylglucosamine--N-acetylmuramyl-(pentapeptide) pyrophosphoryl-undecaprenol N-acetylglucosamine transferase: AJ82_08620.
UDP-N-acetylmuramoyl-L-alanyl-D-glutamate => UDP-N-acetylmuramoyl-L-alanyl-gamma-D-glutamyl-meso-2,6-diaminopimelate. ATP + UDP-N-acetylmuramoyl-L-alanyl-D-glutamate + meso-2,6-Diaminoheptanedioate <=> ADP + Orthophosphate + UDP-N-acetylmuramoyl-L-alanyl-gamma-D-glutamyl-meso-2,6-diaminopimelate (R02788, EC 6.3.2.13). Catalysed by UDP-N-acetylmuramoyl-L-alanyl-D-glutamate--2,6-diaminopimelate ligase: AJ82_08600.
UDP-N-acetylmuramoyl-L-alanyl-gamma-D-glutamyl-meso-2,6-diaminopimelate + D-Alanyl-D-alanine => UDP-N-acetylmuramoyl-L-alanyl-D-glutamyl-6-carboxy-L-lysyl-D-alanyl-D-alanine. ATP + UDP-N-acetylmuramoyl-L-alanyl-gamma-D-glutamyl-meso-2,6-diaminopimelate + D-Alanyl-D-alanine <=> ADP + Orthophosphate + UDP-N-acetylmuramoyl-L-alanyl-D-glutamyl-6-carboxy-L-lysyl-D-alanyl-D-alanine (R04617, EC 6.3.2.10). Catalysed by UDP-N-acetylmuramoyl-tripeptide--D-alanyl-D-alanine ligase: AJ82_02700.
UDP-N-acetylmuramoyl-L-alanyl-D-glutamyl-6-carboxy-L-lysyl-D-alanyl-D-alanine + di-trans,poly-cis-Undecaprenyl phosphate => Undecaprenyl-diphospho-N-acetylmuramoyl-L-alanyl-D-glutamyl-meso-2,6-diaminopimeloyl-D-alanyl-D-alanine. UDP-N-acetylmuramoyl-L-alanyl-D-glutamyl-6-carboxy-L-lysyl-D-alanyl-D-alanine + di-trans,poly-cis-Undecaprenyl phosphate <=> UMP + Undecaprenyl-diphospho-N-acetylmuramoyl-L-alanyl-D-glutamyl-meso-2,6-diaminopimeloyl-D-alanyl-D-alanine (R05630, EC 2.7.8.13). Catalysed by phospho-N-acetylmuramoyl-pentapeptide-transferase: AJ82_08605.
Undecaprenyl-diphospho-N-acetylmuramoyl-L-alanyl-D-glutamyl-meso-2,6-diaminopimeloyl-D-alanyl-D-alanine => Undecaprenyl-diphospho-N-acetylmuramoyl-(N-acetylglucosamine)-L-alanyl-D-glutamyl-meso-2,6-diaminopimeloyl-D-alanyl-D-alanine. Undecaprenyl-diphospho-N-acetylmuramoyl-L-alanyl-D-glutamyl-meso-2,6-diaminopimeloyl-D-alanyl-D-alanine + UDP-N-acetyl-alpha-D-glucosamine <=> Undecaprenyl-diphospho-N-acetylmuramoyl-(N-acetylglucosamine)-L-alanyl-D-glutamyl-meso-2,6-diaminopimeloyl-D-alanyl-D-alanine + UDP (R05032, EC 2.4.1.227). Catalysed by UDP-N-acetylglucosamine--N-acetylmuramyl-(pentapeptide) pyrophosphoryl-undecaprenol N-acetylglucosamine transferase: AJ82_08620.
UDP-N-acetyl-3-(1-carboxyvinyl)-D-glucosamine => UDP-N-acetylmuramate. UDP-N-acetylmuramate + NADP+ <=> UDP-N-acetyl-3-(1-carboxyvinyl)-D-glucosamine + NADPH + H+ (R03192, EC 1.3.1.98). Catalysed by UDP-N-acetylmuramate dehydrogenase: AJ82_08625.
D-Alanine <=> D-Alanyl-D-alanine. ATP + 2 D-Alanine <=> ADP + Orthophosphate + D-Alanyl-D-alanine (R01150, EC 6.3.2.4). Catalysed by D-alanine-D-alanine ligase: ddl (AJ82_02695).
di-trans,poly-cis-Undecaprenol => di-trans,poly-cis-Undecaprenyl phosphate. ATP + di-trans,poly-cis-Undecaprenol <=> ADP + di-trans,poly-cis-Undecaprenyl phosphate (R05626, EC 2.7.1.66). Catalysed by undecaprenol kinase: AJ82_13345.
trans,trans-Farnesyl diphosphate => di-trans,poly-cis-Undecaprenyl diphosphate. trans,trans-Farnesyl diphosphate + 8 Isopentenyl diphosphate <=> di-trans,poly-cis-Undecaprenyl diphosphate + 8 Diphosphate (R06447, EC 2.5.1.31). Catalysed by undecaprenyl diphosphate synthase: AJ82_09325.
di-trans,poly-cis-Undecaprenyl diphosphate => di-trans,poly-cis-Undecaprenyl phosphate. di-trans,poly-cis-Undecaprenyl diphosphate + H2O <=> di-trans,poly-cis-Undecaprenyl phosphate + Orthophosphate (R05627, EC 3.6.1.27). Catalysed by undecaprenyl-diphosphatase: AJ82_15975; undecaprenyl-diphosphatase: AJ82_19025.

## Other genes on the map
AJ82_11630: penicillin-binding protein [K05366; EC 2.4.99.28, 3.4.16.4]
AJ82_05815: penicillin-binding protein [K12555; EC 2.4.99.28, 3.4.16.4]
AJ82_16175: penicillin-binding protein [K18770; EC 2.4.99.28, 3.4.16.4]
AJ82_19545: penicillin-binding protein [K21464; EC 2.4.99.28, 3.4.16.4]
AJ82_08410: cell division protein FtsW [K03588; EC 2.4.99.28]
AJ82_08615: stage V sporulation protein E [K03588; EC 2.4.99.28]
AJ82_19020: cell division protein FtsW [K03588; EC 2.4.99.28]
AJ82_19950: rod shape-determining protein RodA [K05837; EC 2.4.99.28]
AJ82_08590: penicillin-binding protein [K08724]
AJ82_08595: stage V sporulation protein D [K08384]
AJ82_13190: penicillin-binding protein [K21465]
AJ82_07900: penicillin-binding protein [K21466]
AJ82_00075: D-alanyl-D-alanine carboxypeptidase [K07258; EC 3.4.16.4]
AJ82_12105: D-alanyl-D-alanine carboxypeptidase [K07258; EC 3.4.16.4]
AJ82_12260: D-alanyl-D-alanine carboxypeptidase [K07258; EC 3.4.16.4]
AJ82_10485: D-alanyl-D-alanine carboxypeptidase [K07259; EC 3.4.16.4, 3.4.21.-]
AJ82_01210: esterase [K21469; EC 3.4.16.4]
AJ82_11025: peptidase M15 [K07260; EC 3.4.17.14]

The pathway described above: Peptidoglycan biosynthesis - Bacillus velezensis TrigoCor1448
KEGG pathway bamt00550
Class: Metabolism > Glycan biosynthesis and metabolism

Peptidoglycan is a macromolecule made of long aminosugar strands cross-linked by short peptides. It forms the cell wall in bacteria surrounding the cytoplasmic membrane. The glycan strands are typically comprised of repeating N-acetylglucosamine (GlcNAc) and N-acetylmuramic acid (MurNAc) disaccharides. Each MurNAc is linked to a peptide of three to five amino acid residues. Disaccharide subunits are first assembled on the cytoplasmic side of the bacterial membrane on a polyisoprenoid anchor (lipid I and II). Polymerization of disaccharide subunits by transglycosylases and cross-linking of glycan strands by transpeptidases occur on the other side of the membrane. Bacterial cell wall biosynthesis inhibitors form a major class of antibiotics.
